1262845.0 (lanl/friendlyNets): Alanine, aspartate and glutamate metabolism
Organism: Clostridium sp. CAG:91
9 reactions and 12 genes.
The model file names no subsystems; reactions are grouped by the subsystem or pathway that their identifiers have in BiGG, VMH, KEGG or MetaCyc, so a group may be only a fragment of its pathway.

- ATP + NH3 + L-Aspartate -> L-Asparagine + PPi + AMP + 2 H+ in the cytosol. L-Aspartate:ammonia ligase (AMP-forming) (EC 6.3.1.1, 6.3.5.4), encoded by CDD04802.1.
- ATP + L-Aspartate + Citrulline -> PPi + AMP + 2 H+ + L-Argininosuccinate in the cytosol. L-Citrulline:L-aspartate ligase (AMP-forming) (EC 6.3.4.5), no gene assigned.
- L-Argininosuccinate <-> L-Arginine + Fumarate in the cytosol. 2-(Nomega-L-arginino)succinate arginine-lyase (fumarate-forming) (EC 4.3.2.1), encoded by CDD00463.1.
- L-Glutamine + D-fructose-6-phosphate <-> L-Glutamate + D-Glucosamine phosphate in the cytosol. L-glutamine:D-fructose-6-phosphate isomerase (deaminating) (EC 2.6.1.16), encoded by CDD02438.1 or CDD03442.1.
- ATP + NH3 + L-Glutamate -> ADP + Phosphate + L-Glutamine + H+ in the cytosol. L-Glutamate:ammonia ligase (ADP-forming) (EC 6.3.1.2), encoded by CDD00136.1.
- H2O + L-Glutamine -> NH3 + L-Glutamate in the cytosol. L-Glutamine amidohydrolase (EC 3.5.1.2, 3.5.1.38, 6.3.5.4), encoded by CDD03012.1.
- H2O + NADP + L-Glutamate <-> NADPH + NH3 + 2-Oxoglutarate + H+ in the cytosol. L-Glutamate:NADP+ oxidoreductase (deaminating) (EC 1.4.1.3, 1.4.1.4), encoded by CDD01515.1 or CDD01760.1 or CDD01719.1.
- 2-Oxoglutarate + L-Aspartate <-> L-Glutamate + Oxaloacetate in the cytosol. L-Aspartate:2-oxoglutarate aminotransferase (EC 2.6.1.1), encoded by CDD01549.1 or CDD00843.1 or CDD01549.1 or CDD02864.1.
- NADP + 2 L-Glutamate <-> NADPH + 2-Oxoglutarate + L-Glutamine + H+ in the cytosol. L-Glutamate:NADP+ oxidoreductase (transaminating) (EC 1.4.1.13), encoded by CDD01760.1 or CDD01719.1.

Genes: CDD00463.1, CDD04802.1, CDD02438.1, CDD03442.1, CDD00136.1, CDD03012.1, CDD01515.1, CDD01760.1, CDD01719.1, CDD01549.1, CDD00843.1, CDD02864.1